927787.3 (emmamglass/ProbioticsAndWomensHealth): Peptidoglycan biosynthesis
Organism: Microbulbifer mangrovi
6 reactions and 12 genes.
The model file names no subsystems; reactions are grouped by the subsystem or pathway that their identifiers have in BiGG, VMH, KEGG or MetaCyc, so a group may be only a fragment of its pathway.
The model names genes by KEGG entries, such as tmai:FVE67_06405. These are probably homologs, not this organism's own genes.

- Bactoprenyl diphosphate + H2O → Phosphate + 2 H+ + Undecaprenylphosphate in the cytosol. Undecaprenyl-diphosphate phosphohydrolase (EC 3.6.1.27), encoded by tmai:FVE67_06405 or maga:Mag101_11440 or mhyd:GTQ55_11070.
- Undecaprenylphosphate + UDPMurAc(oyl-L-Ala-D-gamma-Glu-L-Lys-D-Ala-D-Ala) ⇌ MurAc(oyl-L-Ala-D-gamma-Glu-L-Lys-D-Ala-D-Ala)-diphospho- undecaprenol + UMP in the cytosol. Udpmurac(Oyl-L-Ala-D-Gamma-Glu-L-Lys-D-Ala-D-Ala):Undecaprenyl-Phosphate Phospho-N-Acetylmuramoyl-Pentapeptide-Transferase (EC 2.7.8.13), encoded by mhyd:GTQ55_13115.
- UDP-N-acetylmuramoyl-L-alanyl-D-glutamyl-6-carboxy-L-lysyl-D-alanyl- D-alanine + Undecaprenylphosphate ⇌ Undecaprenyl-diphospho-N-acetylmuramoyl-L-alanyl-D-glutamyl-meso-2-6-diaminopimeloyl-D-alanyl-D-alanine + UMP in the cytosol. Udp-N-Acetylmuramoyl-L-Alanyl-Gamma-D-Glutamyl-Meso-2,6-Diaminopimeloyl-D-Alanyl-D-Alanine:Undecaprenyl-Phosphate Phospho-N-Acetylmuramoyl-Pentapeptide-Transferase (EC 2.7.8.13), encoded by mhyd:GTQ55_13115.
- Undecaprenyl-diphospho-N-acetylmuramoyl-L-alanyl-D-glutamyl-meso-2-6-diaminopimeloyl-D-alanyl-D-alanine + UDP-N-acetylglucosamine ⇌ Undecaprenyl-diphospho-N-acetylmuramoyl--N-acetylglucosamine-L-ala-D-glu-meso-2-6-diaminopimeloyl-D-ala-D-ala + UDP in the cytosol. Udp-N-Acetyl-D-Glucosamine:Undecaprenyl-Diphospho-N-Acetylmuramoyl-L-Alanyl-Gamma-D-Glutamyl-Meso-2,6-Diaminopimeloyl-D-Alanyl-D-Alanine 4-Beta-N-Acetylglucosaminlytransferase (EC 2.4.1.227), encoded by lxy:O159_16300 or scu:SCE1572_07375 or mhyd:GTQ55_13100.
- UDP-N-acetylglucosamine + MurAc(oyl-L-Ala-D-gamma-Glu-L-Lys-D-Ala-D-Ala)-diphospho- undecaprenol ⇌ Undecaprenyl-diphospho-N-acetylmuramoyl-(N-acetylglucosamine)-L-alanyl-gamma-D-glutamyl-L-lysyl-D-alanyl-D-alanine + UDP in the cytosol. Udp-N-Acetyl-D-Glucosamine:N-Acetyl-Alpha-D-Muramyl(Oyl-L-Ala-Gamma-D-Glu-L-Lys-D-Ala-D-Ala)-Diphosphoundecaprenol 4-Beta-N-Acetylglucosaminlytransferase (EC 2.4.1.227), encoded by lxy:O159_16300 or scu:SCE1572_07375 or mhyd:GTQ55_13100.
- UDP-N-acetylmuramoyl-L-alanyl-D-glutamyl-L-lysine + ATP + Ala-Ala ⇌ UDP-N-acetylmuramoyl-L-alanyl-D-glutamyl-L-lysyl-D-alanyl-D-alanine + ADP + Phosphate + H+ in the cytosol. Udp-N-Acetylmuramoyl-L-Alanyl-D-Glutamyl-L-Lysine:Alanyl-D-Alanine Ligase (Adp-Forming) (EC 6.3.2.10), encoded by mhyd:GTQ55_13120 or hmo:HM1_1592 or pmob:HG718_03220 or halk:CUU95_12670 or net:Neut_0908.

Genes: mhyd:GTQ55_13115, tmai:FVE67_06405, maga:Mag101_11440, mhyd:GTQ55_11070, mhyd:GTQ55_13120, hmo:HM1_1592, pmob:HG718_03220, halk:CUU95_12670, net:Neut_0908, lxy:O159_16300, scu:SCE1572_07375, mhyd:GTQ55_13100